One subsystem of AGORA2 Escherichia coli FRIK2001, a genome-scale metabolic model of Escherichia coli FRIK2001, version 2.01: 4 reactions and 7 genes.

- (R)-5-Diphosphomevalonate + ATP → ADP + CO2 + Isopentenyl diphosphate + phosphate in the cytosol. Diphosphomevalonate Decarboxylase, Cytosol, encoded by WP_000137640.1. MetaNetX MNXR68753.
- Isopentenyl diphosphate ⇌ Dimethylallyl diphosphate in the cytosol. Isopentenyl-Diphosphate D-Isomerase (EC 5.3.3.2), encoded by WP_001192814.1 or BD69_RS22130. Rhea 23287; KEGG R01123; MetaNetX MNXR100796.
- Farnesyl diphosphate ⇌ alpha-Farnesene + Diphosphate in the cytosol. (2E,6E)-farnesyl-diphosphate diphosphate-lyase(alpha-farnesene-forming), encoded by WP_001297933.1 or BD69_RS19225.
- ATP + (R)-mevalonate → (R)-5-phosphonatomevalonate(3-) + ADP + H+ in the cytosol. Mevalonate Kinase (ATP) Cytosol, encoded by WP_001219315.1 or BD69_RS19400. MetaNetX MNXR3507.

Subsystem: Squalene and cholesterol synthesis